KBase model GCF_000512895.1: Methane metabolism
Organism: Dehalobacter restrictus DSM 9455
3 reactions and 3 genes.
The model file names no subsystems; reactions are grouped by the subsystem or pathway that their identifiers have in BiGG, VMH, KEGG or MetaCyc, so a group may be only a fragment of its pathway.

1. ATP:D-fructose-6-phosphate 1-phosphotransferase (rxn00545_c0), EC 2.7.1.11
   ATP + D-fructose-6-phosphate ⇌ ADP + H+ + D-fructose-1,6-bisphosphate  (cytosol)
   Genes: DEHRE_RS08150

2. D-Fructose-1,6-bisphosphate 1-phosphohydrolase (rxn00549_c0), EC 3.1.3.11
   H2O + D-fructose-1,6-bisphosphate → Phosphate + D-fructose-6-phosphate  (cytosol)
   Genes: DEHRE_RS13615

3. D-fructose-1,6-bisphosphate D-glyceraldehyde-3-phosphate-lyase (glycerone-phosphate-forming) (rxn00786_c0), EC 4.1.2.13
   D-fructose-1,6-bisphosphate ⇌ Glycerone-phosphate + Glyceraldehyde3-phosphate  (cytosol)
   Genes: DEHRE_RS13155

Genes: DEHRE_RS08150, DEHRE_RS13615, DEHRE_RS13155